One subsystem of P1_G9 (Mvgnu/glyclact), a genome-scale metabolic model of an organism or community that the file does not name: 4 reactions and 4 genes.
The model file names no subsystems; reactions are grouped by the subsystem or pathway that their identifiers have in BiGG, VMH, KEGG or MetaCyc, so a group may be only a fragment of its pathway.

- Dehydroglycine + H2O + H+ → Glyoxylate + Ammonium in the cytosol. Dehydroglycine Hydratase, spontaneous (no gene).
- Glyoxylate + H+ + NADH → Glycolate + NAD+ in the cytosol. Glycolate dehydrogenase (NAD) (EC 1.1.1.26, 1.1.1.29, 1.1.1.79), encoded by IAELPNJJ_00436 or IAELPNJJ_01584. Rhea 18229, 18230; KEGG R00717; MetaNetX MNXR100331.
- Glyoxylate + H+ + NADPH → Glycolate + NADP+ in the cytosol. Glycolate dehydrogenase (NADP) (EC 1.1.1.79), encoded by IAELPNJJ_00436 or IAELPNJJ_01584. Rhea 10992, 10993; KEGG R00465; MetaNetX MNXR100332.
- ATP + (R)-Glycerate → 3-Phospho-D-glycerate + ADP + H+ in the cytosol. Glycerate kinase (EC 2.7.1.31), encoded by IAELPNJJ_02571 or IAELPNJJ_03934. Rhea 23516, 23517; KEGG R01514; MetaNetX MNXR100328.

Subsystem: Glyoxylate Metabolism